Pathway: Degradation of aromatic compounds - Wolbachia endosymbiont of Dirofilaria (Dirofilaria) immitis
KEGG pathway wef01220
Organism: Wolbachia endosymbiont of Dirofilaria (Dirofilaria) immitis (Prokaryotes > Bacteria > Alphaproteobacteria > Wolbachia)
The steps and any description are KEGG's general ones. This genome's genes are matched to them by orthology.
Class: Pathway map

[Reactions]
Phenol => 4-Hydroxybenzoate. 4-Hydroxybenzoate <=> Phenol + CO2 (R01238, EC 4.1.1.61). Catalysed by flavin prenyltransferase: GOY12_03210.
